Glycine and Serine Metabolism in Wigglesworthia glossinidia endosymbiont of Glossina morsitans morsitans Yale colony
Subsystem of EMBL GEMs Wigglesworthia glossinidia endosymbiont of Glossina morsitans morsitans Yale colony, a genome-scale metabolic model of Wigglesworthia glossinidia endosymbiont of Glossina morsitans morsitans Yale colony. It holds 5 reactions and 2 genes.
The model file names no subsystems; reactions are grouped by the subsystem or pathway that their identifiers have in BiGG, VMH, KEGG or MetaCyc, so a group may be only a fragment of its pathway.

1. Alanine glyoxylate aminotransferase  irreversible, EC 2.6.1.44
   L-Alanine + Glyoxylate <=> Glycine + Pyruvate  (cytosol)

2. Glycine hydroxymethyltransferase, reversible, EC 2.1.2.1
   L-Serine + 5,6,7,8-Tetrahydrofolate <=> Glycine + H2O + 5,10-Methylenetetrahydrofolate  (cytosol)
   Genes: WP_014354036.1

3. Glycine C-acetyltransferase, EC 2.3.1.37
   Acetyl-CoA + Glycine <=> L-2-Amino-3-oxobutanoate + Coenzyme A  (cytosol)

4. Phosphoglycerate dehydrogenase, EC 1.1.1.95
   3-Phospho-D-glycerate + Nicotinamide adenine dinucleotide => 3-Phosphohydroxypyruvate + H+ + Nicotinamide adenine dinucleotide - reduced  (cytosol)

5. Phosphoserine transaminase, EC 2.6.1.52
   3-Phosphohydroxypyruvate + L-Glutamate => 2-Oxoglutarate + O-Phospho-L-serine  (cytosol)
   Genes: WP_014354050.1

Genes: WP_014354036.1, WP_014354050.1